One subsystem of AGORA2 Streptococcus pneumoniae 1974M1 LZD, a genome-scale metabolic model of Streptococcus pneumoniae 1974M1 LZD, version 2.01: 8 reactions and 8 genes.

- L-Aspartate 4-semialdehyde + Pyruvate <-> 4-hydroxy-tetrahydrodipicolinate + H2O + H+ in the cytosol. 4-hydroxy-tetrahydrodipicolinate synthase, encoded by 1089299.3.1570.peg or 1089299.3.750.peg.
- 4-hydroxy-tetrahydrodipicolinate + H+ + NADH <-> H2O + NAD+ + 2,3,4,5-Tetrahydrodipicolinate in the cytosol. 4-hydroxy-tetrahydrodipicolinate reductase, encoded by 1089299.3.1241.peg.
- L-glutamate + H2O + H+ + 2,3,4,5-Tetrahydrodipicolinate -> LL-2,6-Diaminoheptanedioate + 2-Oxoglutarate in the cytosol. L,L-diaminopimelate aminotransferase (irreversible), encoded by 1089299.3.1660.peg.
- 2-Oxoglutarate + N6-Acetyl-LL-2,6-diaminoheptanedioate <-> N Acetyl L 2 amino 6 oxopimelate + L-glutamate in the cytosol. Acetyl-L,L-diaminopimelate aminotransferase (EC 2.6.1.-), encoded by 1089299.3.1659.peg. MetaNetX MNXR36038.
- H2O + H+ + 2,3,4,5-Tetrahydrodipicolinate -> L-2-Amino-6-oxopimelate in the cytosol. 2,3,4,5-Tetrahydrodipicolinate conversion to L-2-Amino-6-oxopimelate (spontaneous), no gene assigned.
- H2O + N6-Acetyl-LL-2,6-diaminoheptanedioate -> LL-2,6-Diaminoheptanedioate + Acetate in the cytosol. N-acetyl-L,L-diaminopimelate deacetylase irreversible, encoded by KQW_RS0108785.
- meso-2,6-Diaminoheptanedioate + H+ -> CO2 + L-lysine in the cytosol. diaminopimelate decarboxylase (EC 4.1.1.20), encoded by KQW_RS0101080. MetaNetX MNXR1430.
- H+ + L-lysine -> 1,5-Diaminopentane + CO2 in the cytosol. lysine decarboxylase (EC 4.1.1.18), encoded by KQW_RS0100565. MetaNetX MNXR3346.

Subsystem: Lysine metabolism